Methionine and cysteine metabolism in Clostridium sp M62/1
Subsystem of AGORA 1.03 Clostridium sp M62/1, a genome-scale metabolic model of Clostridium sp M62/1. It holds 12 reactions and 15 genes.

1. S-adenosylhomocysteine nucleosidase reversible (AHCYSNS_r), EC 3.2.2.9
   S-Adenosyl-L-homocysteine + Water ⇌ Adenine + S-Ribosyl-L-homocysteine  (cytosol)
   Genes: 411486.3.peg.1742 or 411486.3.peg.2118

2. S-ribosylhomocysteine cleavage enzyme (RHCCE), EC 4.4.1.21
   S-Ribosyl-L-homocysteine → 4,5-dihydroxy-2,3-pentanedione + L-homocysteine  (cytosol)
   Genes: 411486.3.peg.2971

3. O-Acetyl-L-homoserine acetate-lyase (AHSERL3)
   O-Acetyl-L-homoserine + Reduced thioredoxin + thiosulfate(2-) ⇌ acetate + proton + L-homocysteine + Sulfite + Oxidized thioredoxin  (cytosol)
   Genes: 411486.3.peg.166

4. cysteine synthase (Thiosulfate) (CYSS3r)
   O-Acetyl-L-serine + Reduced thioredoxin + thiosulfate(2-) ⇌ acetate + L-cysteine + proton + Sulfite + Oxidized thioredoxin  (cytosol)
   Genes: 411486.3.peg.1725

5. Methionine Synthase (METS), EC 2.1.1.13
   5-Methyltetrahydrofolate + L-homocysteine → proton + L-methionine + 5,6,7,8-Tetrahydrofolate  (cytosol)
   Genes: 411486.3.peg.2505

6. Methionine Adenosyltransferase (METAT), EC 2.5.1.6
   ATP + Water + L-methionine → S-Adenosyl-L-methionine + hydrogenphosphate + Diphosphate  (cytosol)
   Genes: 411486.3.peg.3251

7. O-acetylhomoserine (thiol)-lyase (AHSERL2), EC 2.5.1.49
   O-Acetyl-L-homoserine + Hydrogen sulfide → acetate + proton + L-homocysteine  (cytosol)
   Genes: 411486.3.peg.166

8. homoserine O-succinyltransferase (HSST), EC 2.3.1.46
   L-homoserine + Succinyl-CoA → Coenzyme A + O-Succinyl-L-homoserine  (cytosol)
   Genes: 411486.3.peg.3292 or 411486.3.peg.3296

9. O-succinylhomoserine lyase (H2S), irreversible (SHSL2), EC 2.5.1.-, 2.5.1.48
   Hydrogen sulfide + O-Succinyl-L-homoserine → proton + L-homocysteine + Succinate  (cytosol)
   Genes: 411486.3.peg.166

10. Serine acetyltransferase (EC 2.3.1.30) (SERATi)
   Acetyl-CoA + L-serine → O-Acetyl-L-serine + Coenzyme A  (cytosol)
   Genes: 411486.3.peg.2975 or 411486.3.peg.3225

11. cysteine synthase (CYSS), EC 2.5.1.47, 2.5.1.65
   O-Acetyl-L-serine + Hydrogen sulfide → acetate + L-cysteine + proton  (cytosol)
   Genes: 411486.3.peg.1725

12. L-Serine Ammonia-Lyase Ec:4.3.1.17 (r0060)
   L-serine → Ammonium + pyruvate  (cytosol)
   Genes: (411486.3.peg.1527 and 411486.3.peg.1528) or (411486.3.peg.2745 and 411486.3.peg.2746)

Genes: 411486.3.peg.1742, 411486.3.peg.2118, 411486.3.peg.166, 411486.3.peg.1725, 411486.3.peg.3292, 411486.3.peg.3296, 411486.3.peg.3251, 411486.3.peg.2505, 411486.3.peg.2971, 411486.3.peg.2975, 411486.3.peg.3225, 411486.3.peg.1527, 411486.3.peg.1528, 411486.3.peg.2745, 411486.3.peg.2746